Valine, leucine, and isoleucine metabolism in an organism or community that the file does not name
Subsystem of SRR9219867.asm1 (Gibbons-Lab/2021_microbiome_course_data), a genome-scale metabolic model of an organism or community that the file does not name. It holds 23 reactions and 32 genes.
The model file names no subsystems; reactions are grouped by the subsystem or pathway that their identifiers have in BiGG, VMH, KEGG or MetaCyc, so a group may be only a fragment of its pathway.

reaction | equation | compartment | EC | gene rule | PMID
3-hydroxyisobutyryl-CoA hydrolase | (S)-3-Hydroxyisobutyryl-CoA + H2O => 3-Hydroxy-2-methylpropanoate + CoA + H+ | cytosol | 3.1.2.4 | k141_20_6 | -
3-hydroxyisobutyrate dehydrogenase | 3-Hydroxy-2-methylpropanoate + NAD+ => H+ + (S)-Methylmalonate semialdehyde + NADH | cytosol | 1.1.1.35 | k141_78_27 | -
Dihydroxy-acid dehydratase (2,3-dihydroxy-3-methylbutanoate) | (R)-2,3-Dihydroxy-3-methylbutanoate => 3-Methyl-2-oxobutanoate + H2O | cytosol | 4.2.1.9 | k141_84_7 or k141_88_158 | -
2-isopropylmalate synthase | 3-Methyl-2-oxobutanoate + Acetyl-CoA + H2O => 3-Carboxy-3-hydroxy-4-methylpentanoate + CoA + H+ | cytosol | 2.3.3.13 | k141_282_36 | -
2-isopropylmalate hydratase | 2-Isopropylmaleate + H2O <=> 3-Carboxy-3-hydroxy-4-methylpentanoate | cytosol | 4.2.1.33 | k141_282_38 or k141_282_39 or (k141_282_38 and k141_282_39) | -
Valine transaminase | 2-Oxoglutarate + L-Valine <=> 3-Methyl-2-oxobutanoate + L-Glutamate | cytosol | 2.6.1.42, 2.6.1.6 | k141_225_48 or k141_84_6 | -
Valine-pyruvate aminotransferase | 3-Methyl-2-oxobutanoate + L-Alanine <=> Pyruvate + L-Valine | cytosol | 2.6.1.66 | k141_215_33 | -
2-aceto-2-hydroxybutanoate synthase | 2-Oxobutanoate + H+ + Pyruvate => (S)-2-Aceto-2-hydroxybutanoate + CO2 | cytosol | 2.2.1.6 | k141_163_3 or k141_282_33 or k141_282_34 or k141_84_4 or (k141_163_3 and k141_282_33) or (k141_203_5 and k141_282_33) or (k141_232_14 and k141_232_15) or (k141_282_33 and k141_282_34) or (k141_282_33 and k141_84_4) or (k141_84_4 and k141_84_5) | -
Ketol-acid reductoisomerase (2-Acetolactate) | (S)-2-Aceto-2-hydroxybutanoate + H+ + NADPH <=> (R)-2,3-Dihydroxy-3-methylpentanoate + NADP+ | cytosol | 1.1.1.86 | k141_84_10 | -
Dihydroxy-acid dehydratase (2,3-dihydroxy-3-methylpentanoate) | (R)-2,3-Dihydroxy-3-methylpentanoate => (S)-3-Methyl-2-oxopentanoate + H2O | cytosol | 4.2.1.9 | k141_84_7 or k141_88_158 | -
Isoleucine transaminase | 2-Oxoglutarate + L-Isoleucine <=> (S)-3-Methyl-2-oxopentanoate + L-Glutamate | cytosol | 2.6.1.42 | k141_225_48 or k141_84_6 | -
Leucine transaminase | 2-Oxoglutarate + L-Leucine <=> 4-Methyl-2-oxopentanoate + L-Glutamate | cytosol | 2.6.1.42, 2.6.1.6, 2.6.1.67 | k141_225_48 or k141_84_6 | -
Leucine transaminase (irreversible) | 4-Methyl-2-oxopentanoate + L-Glutamate => 2-Oxoglutarate + L-Leucine | cytosol | 2.6.1.42, 2.6.1.6, 2.6.1.67 | k141_81_19 or k141_84_6 | -
Acetolactate synthase | H+ + 2 Pyruvate => (S)-2-Acetolactate + CO2 | cytosol | 2.2.1.6 | k141_163_3 or k141_282_33 or k141_282_34 or k141_84_4 or k141_84_8 or (k141_203_5 and k141_282_33) or (k141_232_14 and k141_232_15) or (k141_282_33 and k141_282_34) or (k141_282_33 and k141_84_4) or (k141_84_4 and k141_84_5) | -
Ketol-acid reductoisomerase (2,3-dihydroxy-3-methylbutanoate) | (R)-2,3-Dihydroxy-3-methylbutanoate + NADP+ <=> (S)-2-Acetolactate + H+ + NADPH | cytosol | 1.1.1.383, 1.1.1.86 | k141_84_10 | -
IBHH | 2 methylbutyraldehyde + NADH <=> H+ + Isobutanol + NAD+ | cytosol | - | k141_116_14 or k141_215_11 | -
3-isopropylmalate dehydrogenase | 3-Carboxy-2-hydroxy-4-methylpentanoate + NAD+ => 3-Carboxy-4-methyl-2-oxopentanoate + H+ + NADH | cytosol | 1.1.1.85 | k141_225_5 or k141_282_37 or k141_88_107 | -
2-Oxo-4-methyl-3-carboxypentanoate decarboxylation | 3-Carboxy-4-methyl-2-oxopentanoate + H+ => 4-Methyl-2-oxopentanoate + CO2 | cytosol | 1.1.1.85 | k141_225_5 or k141_282_37 (can also be spontaneous) | -
3-isopropylmalate dehydratase | 3-Carboxy-2-hydroxy-4-methylpentanoate <=> 2-Isopropylmaleate + H2O | cytosol | 4.2.1.33 | k141_282_38 or k141_282_39 or (k141_282_38 and k141_282_39) | -
Isovaleryl CoA synthetase | 3-Methylbutanoic acid + ATP + CoA => AMP + Isovaleryl-CoA + Diphosphate | cytosol | - | k141_88_6 | -
Methylmalonate semialdehyde dehydrogenase | 2-Methyl-3-oxopropanoate + CoA + NAD+ => CO2 + NADH + Propanoyl-CoA | cytosol | 1.2.1.27 | k141_267_43 or k141_99_12 | -
L-threonine deaminase | L-Threonine => 2-Oxobutanoate + Ammonium | cytosol | 4.3.1.19 | k141_273_79 or k141_282_33 or k141_282_34 or k141_78_22 or k141_84_8 or k141_88_121 | -
Isoleucine biosynthesi step i | 2-Oxobutanoate + Hydroxy ethyl Thiamin diphosphate => (S)-2-Aceto-2-hydroxybutanoate + Thiamine diphosphate | cytosol | - | (k141_232_14 and k141_232_15) or (k141_282_33 and k141_282_34) or (k141_84_4 and k141_84_5) | -